One subsystem of Male whole body metabolic reconstruction, Harvetta. (Digital-Metabolic-Twin-Centre/gpuGEM), a genome-scale metabolic model of Homo sapiens: 280 reactions and 100 genes (part 46 of 58).

(continued) and NSF and ATP5MC1 and ATP5PD and ATP5PF and ATP5MF and ATP5ME and ATP5PB) or (ATP5MG and NSF and ATP5MC1 and ATP5MF and ATP5PD and ATP5PF and ATP5ME and ATP5PB) or (ATP5MG and NSF and ATP5PD and ATP5PF and ATP5MC2 and ATP5PB and ATP5MF and ATP5ME) or (NSF and ATP5MF and ATP5PB and ATP5PD and ATP5PF and ATP5ME and ATP5MC3 and ATP5MG) or (ATP5MG and ATP5MC2 and NSF and ATP5PD and ATP5MF and ATP5PB and ATP5PF and ATP5ME) or (NSF and ATP5MF and ATP5PB and ATP5PD and ATP5ME and ATP5MC3 and ATP5MG and ATP5PF) or (ATP5MC2 and NSF and ATP5PB and ATP5PD and ATP5ME and ATP5MG and ATP5MF and ATP5PF) or (ATP5MC3 and NSF and ATP5MF and ATP5PB and ATP5PD and ATP5ME and ATP5MG and ATP5PF) or (NSF and ATP5PD and ATP5PF and ATP5ME and ATP5MC3 and ATP5PB and ATP5MG and ATP5MF) or (NSF and ATP5PB and ATP5PF and ATP5PD and ATP5ME and ATP5MC3 and ATP5MG and ATP5MF) or (ATP5MG and NSF and ATP5PD and ATP5MF and ATP5PB and ATP5PF and ATP5MC1 and ATP5ME) or (NSF and ATP5MF and ATP5PB and ATP5PD and ATP5MC1 and ATP5ME and ATP5MG and ATP5PF) or (NSF and ATP5MF and ATP5PB and ATP5PD and ATP5ME and ATP5MG and ATP5PF and ATP5MC3) or (ATP5MG and NSF and ATP5PD and ATP5PF and ATP5MC2 and ATP5MF and ATP5ME and ATP5PB) or (ATP5MG and NSF and ATP5MC1 and ATP5MF and ATP5PB and ATP5PD and ATP5PF and ATP5ME) or (ATP5MG and ATP5MC2 and NSF and ATP5PD and ATP5PF and ATP5MF and ATP5ME and ATP5PB) or (NSF and ATP5PB and ATP5PD and ATP5PF and ATP5ME and ATP5MG and ATP5MC2 and ATP5MF) or (ATP5MG and NSF and ATP5PD and ATP5MF and ATP5PF and ATP5MC2 and ATP5PB and ATP5ME) or (ATP5MC3 and NSF and ATP5PD and ATP5ME and ATP5PB and ATP5MG and ATP5MF and ATP5PF) or (ATP5MG and ATP5MC2 and NSF and ATP5PD and ATP5MF and ATP5PF and ATP5PB and ATP5ME) or (NSF and ATP5PB and ATP5PD and ATP5ME and ATP5MG and ATP5MF and ATP5MC3 and ATP5PF) or (ATP5MC2 and NSF and ATP5PB and ATP5PD and ATP5PF and ATP5ME and ATP5MG and ATP5MF) or (ATP5MG and NSF and ATP5PD and ATP5MF and ATP5PF and ATP5MC3 and ATP5ME and ATP5PB) or (NSF and ATP5PB and ATP5PD and ATP5ME and ATP5MG and ATP5PF and ATP5MC3 and ATP5MF) or (ATP5MG and NSF and ATP5PD and ATP5MF and ATP5PB and ATP5PF and ATP5ME and ATP5MC3) or (ATP5MG and NSF and ATP5PD and ATP5MF and ATP5PB and ATP5PF and ATP5ME and ATP5MC3) or (ATP5MC3 and NSF and ATP5PB and ATP5PD and ATP5ME and ATP5MG and ATP5PF and ATP5MF) or (ATP5MC3 and ATP5MG and NSF and ATP5PD and ATP5MF and ATP5PB and ATP5PF and ATP5ME) or (NSF and ATP5PB and ATP5PD and ATP5MC1 and ATP5ME and ATP5MG and ATP5MF and ATP5PF) or (ATP5MG and NSF and ATP5PD and ATP5MF and ATP5MC3 and ATP5PF and ATP5ME and ATP5PB) or (NSF and ATP5PD and ATP5PF and ATP5ME and ATP5MC3 and ATP5PB and ATP5MG and ATP5MF) or (ATP5MG and NSF and ATP5PD and ATP5MF and ATP5PB and ATP5MC3 and ATP5PF and ATP5ME) or (ATP5MG and NSF and ATP5PD and ATP5PF and ATP5MF and ATP5ME and ATP5MC3 and ATP5PB) or (NSF and ATP5PB and ATP5PD and ATP5ME and ATP5MC3 and ATP5MG and ATP5MF and ATP5PF) or (ATP5MG and ATP5MC2 and NSF and ATP5PD and ATP5PB and ATP5PF and ATP5MF and ATP5ME) or (NSF and ATP5PF and ATP5PB and ATP5PD and ATP5MC1 and ATP5ME and ATP5MG and ATP5MF) or (ATP5MC3 and NSF and ATP5PD and ATP5PF and ATP5ME and ATP5PB and ATP5MG and ATP5MF) or (ATP5MG and ATP5MC2 and NSF and ATP5PD and ATP5MF and ATP5PF and ATP5ME and ATP5PB) or (ATP5MG and NSF and ATP5PD and ATP5PB and ATP5MF and ATP5MC3 and ATP5PF and ATP5ME) or (ATP5MG and NSF and ATP5PD and ATP5MF and ATP5PB and ATP5PF and ATP5MC3 and ATP5ME) or (NSF and ATP5PB and ATP5PD and ATP5PF and ATP5ME and ATP5MG and ATP5MC2 and ATP5MF) or (ATP5MG and NSF and ATP5PD and ATP5PB and ATP5MF and ATP5MC2 and ATP5PF and ATP5ME) or (ATP5MC3 and ATP5MG and NSF and ATP5PD and ATP5MF and ATP5PF and ATP5ME and ATP5PB) or (NSF and ATP5MF and ATP5PD and ATP5ME and ATP5PB and ATP5MG and ATP5MC2 and ATP5PF) or (NSF and ATP5PB and ATP5PD and ATP5PF and ATP5MC1 and ATP5ME and ATP5MG and ATP5MF) or (ATP5MC2 and NSF and ATP5MF and ATP5PB and ATP5PD and ATP5ME and ATP5MG and ATP5PF) or (ATP5MC3 and ATP5MG and NSF and ATP5PD and ATP5PB and ATP5PF and ATP5MF and ATP5ME) or (ATP5MC3 and ATP5MG and NSF and ATP5PD and ATP5MF and ATP5PF and ATP5ME and ATP5PB) or (ATP5MG and NSF and ATP5PD and ATP5PB and ATP5MF and ATP5MC1 and ATP5PF and ATP5ME) or (ATP5MG and NSF and ATP5PD and ATP5MF and ATP5MC2 and ATP5PB and ATP5PF and ATP5ME) or (ATP5MG and NSF and ATP5MC1 and ATP5PD and ATP5PB and ATP5MF and ATP5PF and ATP5ME) or (ATP5MC3 and ATP5MG and NSF and ATP5PD and ATP5MF and ATP5PB and ATP5PF and ATP5ME) or (ATP5MG and NSF and ATP5MC1 and ATP5PD and ATP5MF and ATP5PB and ATP5PF and ATP5ME) or (ATP5MG and NSF and ATP5PD and ATP5MF and ATP5PB and ATP5PF and ATP5MC1 and ATP5ME) or (ATP5MG and NSF and ATP5PD and ATP5MF and ATP5PF and ATP5ME and ATP5MC3 and ATP5PB) or (ATP5MC2 and NSF and ATP5PB and ATP5PD and ATP5PF and ATP5ME and ATP5MG and ATP5MF) or (ATP5MG and NSF and ATP5MC1 and ATP5PD and ATP5PB and ATP5MF and ATP5PF and ATP5ME) or (NSF and ATP5MF and ATP5PB and ATP5PD and ATP5ME and ATP5MC3 and ATP5MG and ATP5PF) or (NSF and ATP5PB and ATP5PD and ATP5ME and ATP5MC3 and ATP5MG and ATP5PF and ATP5MF) or (ATP5MG and NSF and ATP5MC1 and ATP5PB and ATP5PD and ATP5PF and ATP5MF and ATP5ME) or (ATP5MC3 and ATP5MG and NSF and ATP5PD and ATP5PB and ATP5PF and ATP5MF and ATP5ME) or (ATP5MG and NSF and ATP5PD and ATP5MF and ATP5PF and ATP5MC1 and ATP5ME and ATP5PB) or (ATP5MG and NSF and ATP5MC1 and ATP5PB and ATP5MF and ATP5PD and ATP5PF and ATP5ME) or (ATP5MC3 and NSF and ATP5MF and ATP5PD and ATP5PF and ATP5ME and ATP5PB and ATP5MG) or (ATP5MG and NSF and ATP5PD and ATP5PB and ATP5PF and ATP5MF and ATP5MC3 and ATP5ME) or (ATP5MG and NSF and ATP5PD and ATP5MF and ATP5PF and ATP5MC1 and ATP5ME and ATP5PB) or (ATP5MG and NSF and ATP5PD and ATP5PB and ATP5MF and ATP5PF and ATP5ME and ATP5MC3) or (ATP5MG and NSF and ATP5PD and ATP5MF and ATP5MC2 and ATP5PF and ATP5ME and ATP5PB) or (NSF and ATP5PB and ATP5PD and ATP5ME and ATP5MG and ATP5MC2 and ATP5MF and ATP5PF) or (NSF and ATP5MF and ATP5PB and ATP5PD and ATP5PF and ATP5ME and ATP5MG and ATP5MC3) or (ATP5MG and NSF and ATP5PD and ATP5PB and ATP5MF and ATP5MC2 and ATP5PF and ATP5ME) or (ATP5MC2 and NSF and ATP5MF and ATP5PB and ATP5PD and ATP5PF and ATP5ME and ATP5MG) or (NSF and ATP5MF and ATP5PB and ATP5PD and ATP5MC1 and ATP5ME and ATP5MG and ATP5PF) or (NSF and ATP5MF and ATP5PF and ATP5PD and ATP5ME and ATP5PB and ATP5MG and ATP5MC2) or (ATP5MG and NSF and ATP5MC1 and ATP5PD and ATP5MF and ATP5PF and ATP5ME and ATP5PB) or (ATP5MG and NSF and ATP5MC1 and ATP5PD and ATP5PF and ATP5MF and ATP5ME and ATP5PB) or (ATP5MG and NSF and ATP5PD and ATP5PF and ATP5MF and ATP5MC1 and ATP5ME and ATP5PB) or (ATP5MG and NSF and ATP5PD and ATP5MF and ATP5MC1 and ATP5PF and ATP5ME and ATP5PB) or (ATP5MG and NSF and ATP5MC1 and ATP5PD and ATP5PF and ATP5MF and ATP5ME and ATP5PB) or (ATP5MC2 and NSF and ATP5PD and ATP5ME and ATP5PB and ATP5MG and ATP5PF and ATP5MF) or (ATP5MG and NSF and ATP5PD and ATP5MF and ATP5PB and ATP5MC1 and ATP5PF and ATP5ME) or (NSF and ATP5PD and ATP5ME and ATP5MC3 and ATP5PB and ATP5MG and ATP5MF and ATP5PF) or (ATP5MG and NSF and ATP5PD and ATP5MF and ATP5PB and ATP5PF and ATP5MC3 and ATP5ME) or (ATP5MG and ATP5MC2 and NSF and ATP5PD and ATP5PB and ATP5MF and ATP5PF and ATP5ME) or (ATP5MG and NSF and ATP5PD and ATP5PB and ATP5MF and ATP5PF and ATP5MC3 and ATP5ME) or (ATP5MG and NSF and ATP5PD and ATP5PF and ATP5MF and ATP5MC3 and ATP5ME and ATP5PB) or (ATP5MG and ATP5MC2 and NSF and ATP5PD and ATP5MF and ATP5PB and ATP5PF and ATP5ME) or (ATP5MC3 and NSF and ATP5MF and ATP5PB and ATP5PD and ATP5PF and ATP5ME and ATP5MG) or (ATP5MG and NSF and ATP5PD and ATP5PB and ATP5PF and ATP5MF and ATP5ME and ATP5MC3) or (ATP5MC3 and NSF and ATP5PB and ATP5PD and ATP5ME and ATP5MG and ATP5MF and ATP5PF) or (ATP5MC3 and ATP5MG and NSF and ATP5PD and ATP5MF and ATP5PB and ATP5PF and ATP5ME) or (ATP5MC2 and NSF and ATP5PD and ATP5ME and ATP5PB and ATP5MG and ATP5MF and ATP5PF) or (NSF and ATP5PB and ATP5PD and ATP5MC1 and ATP5ME and ATP5MG and ATP5PF and ATP5MF) or (NSF and ATP5MF and ATP5PD and ATP5ME and ATP5MC3 and ATP5PB and ATP5MG and ATP5PF) or (ATP5MG and NSF and ATP5PD and ATP5MC2 and ATP5MF and ATP5PF and ATP5ME and ATP5PB) or (NSF and ATP5PF and ATP5PB and ATP5PD and ATP5ME and ATP5MG and ATP5MC3 and ATP5MF) or (ATP5MG and NSF and ATP5PD and ATP5PB and ATP5PF and ATP5MC2 and ATP5MF and ATP5ME) or (ATP5MC3 and ATP5MG and NSF and ATP5PD and ATP5MF and ATP5PF and ATP5ME and ATP5PB) or (ATP5MG and NSF and ATP5MC1 and ATP5MF and ATP5PB and ATP5PD and ATP5PF and ATP5ME) or (ATP5MC3 and ATP5MG and NSF and ATP5PD and ATP5MF and ATP5PF and ATP5ME and ATP5PB) or (ATP5MC3 and NSF and ATP5MF and ATP5PD and ATP5ME and ATP5PB and ATP5MG and ATP5PF) or (ATP5MG and ATP5MC2 and NSF and ATP5PD and ATP5PB and ATP5MF and ATP5PF and ATP5ME) or (NSF and ATP5MF and ATP5PD and ATP5ME and ATP5MC3 and ATP5PB and ATP5MG and ATP5PF) or (NSF and ATP5MF and ATP5PD and ATP5MC1 and ATP5ME and ATP5PB and ATP5MG and ATP5PF) or (NSF and ATP5MF and ATP5PD and ATP5MC1 and ATP5ME and ATP5PB and ATP5MG and ATP5PF) or (NSF and ATP5PB and ATP5PD and ATP5ME and ATP5MG and ATP5MF and ATP5MC3 and ATP5PF) or (ATP5MG and NSF and ATP5PD and ATP5MF and ATP5PF and ATP5PB and ATP5ME and ATP5MC3) or (ATP5MG and NSF and ATP5PD and ATP5MF and ATP5PB and ATP5PF and ATP5ME and ATP5MC3) or (ATP5MG and NSF and ATP5PD and ATP5PB and ATP5MF and ATP5PF and ATP5ME and ATP5MC3) or (NSF and ATP5PB and ATP5PD and ATP5MC1 and ATP5ME and ATP5MG and ATP5MF and ATP5PF) or (ATP5MG and NSF and ATP5MC1 and ATP5PD and ATP5PB and ATP5PF and ATP5MF and ATP5ME) or (ATP5MC2 and NSF and ATP5MF and ATP5PD and ATP5ME and ATP5PB and ATP5MG and ATP5PF) or (NSF and ATP5PB and ATP5PD and ATP5ME and ATP5MC3 and ATP5MG and ATP5MF and ATP5PF) or (ATP5MG and NSF and ATP5PD and ATP5PF and ATP5MF and ATP5PB and ATP5MC1 and ATP5ME) or (NSF and ATP5PB and ATP5PD and ATP5PF and ATP5ME and ATP5MC3 and ATP5MG and ATP5MF) or (NSF and ATP5PD and ATP5ME and ATP5PB and ATP5MG and ATP5MC2 and ATP5MF and ATP5PF) or (NSF and ATP5MF and ATP5PB and ATP5PD and ATP5ME and ATP5MG and ATP5PF and ATP5MC3) or (ATP5MG and ATP5MC2 and NSF and ATP5PD and ATP5MF and ATP5PF and ATP5ME and ATP5PB) or (ATP5MG and NSF and ATP5PD and ATP5PF and ATP5MF and ATP5MC2 and ATP5ME and ATP5PB) or (NSF and ATP5PB and ATP5PD and ATP5MC1 and ATP5ME and ATP5MG and ATP5MF and ATP5PF) or (NSF and ATP5MF and ATP5PB and ATP5PD and ATP5PF and ATP5ME and ATP5MG and ATP5MC2) or (ATP5MG and NSF and ATP5PD and ATP5MF and ATP5PB and ATP5MC3 and ATP5PF and ATP5ME) or (ATP5MC3 and NSF and ATP5PD and ATP5PF and ATP5ME and ATP5PB and ATP5MG and ATP5MF) or (NSF and ATP5MF and ATP5PB and ATP5PD and ATP5PF and ATP5ME and ATP5MC3 and ATP5MG) or (NSF and ATP5MF and ATP5PD and ATP5ME and ATP5PB and ATP5MG and ATP5MC2 and ATP5PF) or (ATP5MG and NSF and ATP5MC1 and ATP5MF and ATP5PD and ATP5PF and ATP5ME and ATP5PB) or (ATP5MG and ATP5MC2 and NSF and ATP5PD and ATP5MF and ATP5PB and ATP5PF and ATP5ME) or (ATP5MG and NSF and ATP5PD and ATP5PB and ATP5MF and ATP5MC3 and ATP5PF and ATP5ME) or (ATP5MG and ATP5MC2 and NSF and ATP5PD and ATP5PB and ATP5PF and ATP5MF and ATP5ME) or (ATP5MC3 and NSF and ATP5PB and ATP5PD and ATP5ME and ATP5MG and ATP5MF and ATP5PF) or (ATP5MG and NSF and ATP5MC1 and ATP5PD and ATP5PB and ATP5MF and ATP5PF and ATP5ME) or (ATP5MG and NSF and ATP5MC1 and ATP5PD and ATP5MF and ATP5PB and ATP5PF and ATP5ME) or (ATP5MG and NSF and ATP5MC1 and ATP5PB and ATP5MF and ATP5PD and ATP5PF and ATP5ME) or (ATP5MG and NSF and ATP5PD and ATP5PB and ATP5MC2 and ATP5PF and ATP5MF and ATP5ME) or (NSF and ATP5PB and ATP5PF and ATP5PD and ATP5ME and ATP5MG and ATP5MC2 and ATP5MF) or (ATP5MC3 and ATP5MG and NSF and ATP5PD and ATP5MF and ATP5PF and ATP5ME and ATP5PB) or (ATP5MC3 and ATP5MG and NSF and ATP5PD and ATP5PB and ATP5MF and ATP5PF and ATP5ME) or (ATP5MG and NSF and ATP5PD and ATP5PF and ATP5PB and ATP5MF and ATP5ME and ATP5MC3) or (ATP5MC2 and NSF and ATP5PF and ATP5PB and ATP5PD and ATP5ME and ATP5MG and ATP5MF) or (NSF and ATP5MF and ATP5PD and ATP5MC1 and ATP5ME and ATP5PB and ATP5MG and ATP5PF) or (ATP5MG and NSF and ATP5MC1 and ATP5MF and ATP5PF and ATP5PB and ATP5PD and ATP5ME) or (NSF and ATP5PF and ATP5PB and ATP5PD and ATP5ME and ATP5MG and ATP5MC2 and ATP5MF) or (ATP5MG and NSF and ATP5MC1 and ATP5PD and ATP5MF and ATP5PF and ATP5ME and ATP5PB) or (ATP5MG and NSF and ATP5PD and ATP5PF and ATP5PB and ATP5MF and ATP5MC1 and ATP5ME) or (ATP5MG and NSF and ATP5MC1 and ATP5PD and ATP5MF and ATP5PB and ATP5PF and ATP5ME) or (ATP5MC3 and ATP5MG and NSF and ATP5PD and ATP5MF and ATP5PF and ATP5ME and ATP5PB) or (ATP5MC3 and ATP5MG and NSF and ATP5PD and ATP5PB and ATP5MF and ATP5PF and ATP5ME)or (ATP5MG and NSF and ATP5PD and ATP5PF and ATP5MF and ATP5MC3 and ATP5ME and ATP5PB) or (NSF and ATP5PB and ATP5PD and ATP5ME and ATP5MC3 and ATP5MG and ATP5MF and ATP5PF) or (ATP5MG and NSF and ATP5PD and ATP5MF and ATP5MC2 and ATP5PF and ATP5ME and ATP5PB) or (ATP5MG and NSF and ATP5MC1 and ATP5PD and ATP5MF and ATP5PB and ATP5PF and ATP5ME) or (ATP5MG and NSF and ATP5MC1 and ATP5PB and ATP5PD and ATP5MF and ATP5PF and ATP5ME) or (ATP5MG and NSF and ATP5PD and ATP5MF and ATP5PF and ATP5ME and ATP5MC3 and ATP5PB) or (ATP5MC3 and ATP5MG and NSF and ATP5PD and ATP5MF and ATP5PF and ATP5ME and ATP5PB) or (ATP5MC2 and NSF and ATP5MF and ATP5PB and ATP5PD and ATP5ME and ATP5MG and ATP5PF) or (NSF and ATP5PD and ATP5ME and ATP5PB and ATP5MG and ATP5MC2 and ATP5PF and ATP5MF) or (ATP5MG and NSF and ATP5PD and ATP5MF and ATP5PF and ATP5MC1 and ATP5ME and ATP5PB) or (ATP5MG and NSF and ATP5MC1 and ATP5PD and ATP5MF and ATP5PF and ATP5ME and ATP5PB) or (ATP5MG and NSF and ATP5PD and ATP5MF and ATP5PF and ATP5ME and ATP5MC3 and ATP5PB) or (ATP5MG and NSF and ATP5PD and ATP5MC2 and ATP5PB and ATP5MF and ATP5PF and ATP5ME) or (ATP5MC3 and NSF and ATP5PB and ATP5PF and ATP5PD and ATP5ME and ATP5MG and ATP5MF) or (ATP5MG and NSF and ATP5MC1 and ATP5PD and ATP5MF and ATP5PF and ATP5ME and ATP5PB) or (ATP5MC3 and NSF and ATP5PB and ATP5PD and ATP5PF and ATP5ME and ATP5MG and ATP5MF) or (ATP5MC2 and NSF and ATP5PD and ATP5ME and ATP5PB and ATP5MG and ATP5PF and ATP5MF) or (ATP5MG and NSF and ATP5PD and ATP5MF and ATP5PB and ATP5PF and ATP5ME and ATP5MC3) or (ATP5MG and NSF and ATP5PD and ATP5MF and ATP5MC2 and ATP5PF and ATP5ME and ATP5PB) or (ATP5MG and ATP5MC2 and NSF and ATP5PD and ATP5MF and ATP5PF and ATP5ME and ATP5PB) or (ATP5MG and NSF and ATP5PD and ATP5MF and ATP5PB and ATP5PF and ATP5MC1 and ATP5ME) or (NSF and ATP5PB and ATP5PD and ATP5PF and ATP5ME and ATP5MG and ATP5MF and ATP5MC3) or (ATP5MG and NSF and ATP5PD and ATP5PB and ATP5MF and ATP5PF and ATP5ME and ATP5MC3) or (ATP5MC2 and NSF and ATP5PF and ATP5PD and ATP5ME and ATP5PB and ATP5MG and ATP5MF) or (NSF and ATP5PB and ATP5PD and ATP5ME and ATP5MC3 and ATP5MG and ATP5PF and ATP5MF) or (ATP5MG and ATP5MC2 and NSF and ATP5PD and ATP5PB and ATP5MF and ATP5PF and ATP5ME) or (ATP5MG and ATP5MC2 and NSF and ATP5PD and ATP5MF and ATP5PB and ATP5PF and ATP5ME) or (ATP5MG and NSF and ATP5PD and ATP5PF and ATP5MF and ATP5MC1 and ATP5ME and ATP5PB) or (ATP5MG and NSF and ATP5MC1 and ATP5PD and ATP5MF and ATP5PF and ATP5ME and ATP5PB) or (ATP5MG and NSF and ATP5MC1 and ATP5MF and ATP5PB and ATP5PD and ATP5PF and ATP5ME) or (NSF and ATP5PB and ATP5PD and ATP5ME and ATP5MG and ATP5PF and ATP5MC3 and ATP5MF) or (ATP5MG and NSF and ATP5MC1 and ATP5PD and ATP5MF and ATP5PB and ATP5PF and ATP5ME) or (NSF and ATP5PD and ATP5ME and ATP5PB and ATP5MG and ATP5MC2 and ATP5PF and ATP5MF) or (ATP5MC3 and ATP5MG and NSF and ATP5PD and ATP5PF and ATP5PB and ATP5MF and ATP5ME) or (ATP5MG and NSF and ATP5MC1 and ATP5PB and ATP5MF and ATP5PD and ATP5PF and ATP5ME) or (NSF and ATP5PB and ATP5PD and ATP5PF and ATP5ME and ATP5MC3 and ATP5MG and ATP5MF) or (NSF and ATP5PF and ATP5PB and ATP5PD and ATP5MC1 and ATP5ME and ATP5MG and ATP5MF) or (ATP5MG and NSF and ATP5PD and ATP5MF and ATP5PB and ATP5PF and ATP5MC2 and ATP5ME) or (ATP5MG and NSF and ATP5PD and ATP5PF and ATP5MF and ATP5PB and ATP5MC3 and ATP5ME) or (ATP5MG and NSF and ATP5PD and ATP5MF and ATP5PB and ATP5PF and ATP5MC3 and ATP5ME) or (NSF and ATP5PD and ATP5PF and ATP5ME and ATP5PB and ATP5MG and ATP5MF and ATP5MC3) or (NSF and ATP5MF and ATP5PD and ATP5ME and ATP5PB and ATP5MG and ATP5MC2 and ATP5PF) or (NSF and ATP5MF and ATP5PF and ATP5PB and ATP5PD and ATP5ME and ATP5MG and ATP5MC3) or (NSF and ATP5PB and ATP5PD and ATP5ME and ATP5MG and ATP5MC2 and ATP5PF and ATP5MF) or (ATP5MC2 and NSF and ATP5MF and ATP5PB and ATP5PD and ATP5ME and ATP5MG and ATP5PF) or (ATP5MC3 and NSF and ATP5PB and ATP5PF and ATP5PD and ATP5ME and ATP5MG and ATP5MF) or (NSF and ATP5PB and ATP5PD and ATP5MC1 and ATP5ME and ATP5MG and ATP5MF and ATP5PF) or (ATP5MG and NSF and ATP5PD and ATP5PB and ATP5PF and ATP5MF and ATP5MC1 and ATP5ME) or (NSF and ATP5PB and ATP5PD and ATP5ME and ATP5MG and ATP5MC2 and ATP5MF and ATP5PF) or (NSF and ATP5MF and ATP5PB and ATP5PD and ATP5MC1 and ATP5ME and ATP5MG and ATP5PF) or (ATP5MG and NSF and ATP5PD and ATP5MF and ATP5PF and ATP5MC3 and ATP5ME and ATP5PB) or (NSF and ATP5PD and ATP5ME and ATP5PB and ATP5MG and ATP5MC2 and ATP5MF and ATP5PF) or (ATP5MG and NSF and ATP5PD and ATP5PB and ATP5PF and ATP5MF and ATP5MC1 and ATP5ME) or (ATP5MG and NSF and ATP5MC1 and ATP5MF and ATP5PB and ATP5PD and ATP5PF and ATP5ME) or (NSF and ATP5MF and ATP5PB and ATP5PD and ATP5ME and ATP5MG and ATP5PF and ATP5MC3) or (NSF and ATP5PB and ATP5PD and ATP5MC1 and ATP5ME and ATP5MG and ATP5MF and ATP5PF) or (ATP5MG and NSF and ATP5MC1 and ATP5MF and ATP5PF and ATP5PD and ATP5ME and ATP5PB) or (ATP5MG and NSF and ATP5PD and ATP5PB and ATP5MC2 and ATP5MF and ATP5PF and ATP5ME) or (NSF and ATP5PB and ATP5PD and ATP5PF and ATP5ME and ATP5MG and ATP5MF and ATP5MC3) or (ATP5MC2 and NSF and ATP5PF and ATP5PD and ATP5ME and ATP5PB and ATP5MG and ATP5MF) or (ATP5MG and NSF and ATP5MC1 and ATP5MF and ATP5PB and ATP5PD and ATP5PF and ATP5ME) or (NSF and ATP5PB and ATP5PD and ATP5ME and ATP5MC3 and ATP5MG and ATP5MF and ATP5PF) or (NSF and ATP5PB and ATP5PD and ATP5MC1 and ATP5ME and ATP5MG and ATP5PF and ATP5MF) or (ATP5MG and NSF and ATP5PD and ATP5MF and ATP5PF and ATP5ME and ATP5MC3 and ATP5PB) or (ATP5MG and NSF and ATP5PD and ATP5MC2 and ATP5MF and ATP5PF and ATP5ME and ATP5PB) or (ATP5MG and NSF and ATP5MC1 and ATP5PD and ATP5MF and ATP5PF and ATP5ME and ATP5PB) or (NSF and ATP5PB and ATP5PD and ATP5ME and ATP5MG and ATP5MC2 and ATP5MF and ATP5PF) or (NSF and ATP5MF and ATP5PF and ATP5PD and ATP5ME and ATP5MC3 and ATP5PB and ATP5MG) or (ATP5MC3 and NSF and ATP5PF and ATP5PB and ATP5PD and ATP5ME and ATP5MG and ATP5MF) or (NSF and ATP5PB and ATP5PD and ATP5ME and ATP5MG and ATP5PF and ATP5MC3 and ATP5MF) or (ATP5MC3 and NSF and ATP5PD and ATP5ME and ATP5PB and ATP5MG and ATP5PF and ATP5MF) or (ATP5MG and NSF and ATP5MC1 and ATP5PD and ATP5MF and ATP5PB and ATP5PF and ATP5ME) or (ATP5MG and ATP5MC2 and NSF and ATP5PD and ATP5PB and ATP5MF and ATP5PF and ATP5ME) or (ATP5MG and ATP5MC2 and NSF and ATP5PD and ATP5MF and ATP5PF and ATP5ME and ATP5PB) or (ATP5MC2 and NSF and ATP5PB and ATP5PD and ATP5ME and ATP5MG and ATP5PF and ATP5MF) or (NSF and ATP5MF and ATP5PF and ATP5PD and ATP5MC1 and ATP5ME and ATP5PB and ATP5MG) or (ATP5MG and NSF and ATP5PD and ATP5MF and ATP5PF and ATP5MC3 and ATP5ME and ATP5PB) or (ATP5MG and ATP5MC2 and NSF and ATP5PD and ATP5MF and ATP5PB and ATP5PF and ATP5ME) or (ATP5MG and ATP5MC2 and NSF and ATP5PD and ATP5PB and ATP5PF and ATP5MF and ATP5ME) or (ATP5MC3 and ATP5MG and NSF and ATP5PD and ATP5PB and ATP5MF and ATP5PF and ATP5ME) or (ATP5MC3 and NSF and ATP5MF and ATP5PB and ATP5PD and ATP5ME and ATP5MG and ATP5PF) or (NSF and ATP5PB and ATP5PD and ATP5ME and ATP5MC3 and ATP5MG and ATP5PF and ATP5MF) or (NSF and ATP5PF and ATP5PD and ATP5ME and ATP5PB and ATP5MG and ATP5MC3 and ATP5MF) or (ATP5MC2 and NSF and ATP5PD and ATP5PF and ATP5ME and ATP5PB and ATP5MG and ATP5MF) or (ATP5MG and NSF and ATP5PD and ATP5MF and ATP5PB and ATP5PF and ATP5MC3 and ATP5ME) or (NSF and ATP5MF and ATP5PB and ATP5PF and ATP5PD and ATP5ME and ATP5MG and ATP5MC3) or (NSF and ATP5PD and ATP5ME and ATP5PB and ATP5MG and ATP5PF and ATP5MC3 and ATP5MF) or (ATP5MG and NSF and ATP5PD and ATP5MF and ATP5PB and ATP5MC1 and ATP5PF and ATP5ME) or (ATP5MC2 and NSF and ATP5MF and ATP5PB and ATP5PD and ATP5ME and ATP5MG and ATP5PF) or (ATP5MG and NSF and ATP5PD and ATP5PB and ATP5MF and ATP5PF and ATP5ME and ATP5MC3) or (NSF and ATP5MF and ATP5PB and ATP5PD and ATP5ME and ATP5MG and ATP5MC2 and ATP5PF) or (NSF and ATP5PB and ATP5PD and ATP5ME and ATP5MG and ATP5MC3 and ATP5MF and ATP5PF) or (ATP5MG and NSF and ATP5PD and ATP5MF and ATP5MC2 and ATP5PB and ATP5PF and ATP5ME) or (ATP5MG and NSF and ATP5PD and ATP5PF and ATP5MF and ATP5MC1 and ATP5ME and ATP5PB) or (ATP5MG and NSF and ATP5MC1 and ATP5PD and ATP5PF and ATP5MF and ATP5PB and ATP5ME) or (NSF and ATP5MF and ATP5PD and ATP5PF and ATP5ME and ATP5MC3 and ATP5PB and ATP5MG) or (ATP5MG and NSF and ATP5MC1 and ATP5PD and ATP5MF and ATP5PB and ATP5PF and ATP5ME) or (ATP5MG and NSF and ATP5PD and ATP5MF and ATP5PB and ATP5PF and ATP5ME and ATP5MC3) or (NSF and ATP5PD and ATP5PF and ATP5ME and ATP5PB and ATP5MG and ATP5MC2 and ATP5MF) or (ATP5MC2 and NSF and ATP5MF and ATP5PD and ATP5ME and ATP5PB and ATP5MG and ATP5PF) or (ATP5MG and NSF and ATP5MC1 and ATP5MF and ATP5PB and ATP5PD and ATP5PF and ATP5ME) or (ATP5MC3 and NSF and ATP5PB and ATP5PD and ATP5ME and ATP5MG and ATP5PF and ATP5MF) or (ATP5MG and NSF and ATP5PD and ATP5PB and ATP5MF and ATP5PF and ATP5ME and ATP5MC3) or (ATP5MG and NSF and ATP5PD and ATP5MF and ATP5MC1 and ATP5PF and ATP5ME and ATP5PB) or (ATP5MG and ATP5MC2 and NSF and ATP5PD and ATP5MF and ATP5PB and ATP5PF and ATP5ME) or (ATP5MG and NSF and ATP5PD and ATP5MF and ATP5PF and ATP5ME and ATP5MC3 and ATP5PB) or (ATP5MC2 and NSF and ATP5PB and ATP5PD and ATP5ME and ATP5MG and ATP5MF and ATP5PF) or (ATP5MC3 and NSF and ATP5PB and ATP5PD and ATP5ME and ATP5MG and ATP5MF and ATP5PF) or (ATP5MC3 and NSF and ATP5MF and ATP5PD and ATP5ME and ATP5PB and ATP5MG and ATP5PF) or (ATP5MG and NSF and ATP5MC1 and ATP5PF and ATP5MF and ATP5PB and ATP5PD and ATP5ME) or (ATP5MG and NSF and ATP5MC1 and ATP5MF and ATP5PD and ATP5PF and ATP5ME and ATP5PB) or (NSF and ATP5MF and ATP5PF and ATP5PB and ATP5PD and ATP5ME and ATP5MC3 and ATP5MG) or (ATP5MG and NSF and ATP5MC1 and ATP5PD and ATP5PB and ATP5PF and ATP5MF and ATP5ME) or (NSF and ATP5PF and ATP5PB and ATP5PD and ATP5ME and ATP5MC3 and ATP5MG and ATP5MF) or (ATP5MG and NSF and ATP5PD and ATP5MC2 and ATP5PB and ATP5PF and ATP5MF and ATP5ME) or (ATP5MG and NSF and ATP5PD and ATP5MF and ATP5PB and ATP5PF and ATP5ME and ATP5MC3) or (ATP5MC3 and NSF and ATP5MF and ATP5PB and ATP5PD and ATP5PF and ATP5ME and ATP5MG) or (NSF and ATP5MF and ATP5PB and ATP5PF and ATP5PD and ATP5ME and ATP5MC3 and ATP5MG) or (ATP5MG and NSF and ATP5PD and ATP5MF and ATP5PB and ATP5PF and ATP5MC3 and ATP5ME) or (ATP5MC3 and ATP5MG and NSF and ATP5PD and ATP5PF and ATP5MF and ATP5ME and ATP5PB) or (ATP5MG and NSF and ATP5PD and ATP5PB and ATP5PF and ATP5MF and ATP5MC1 and ATP5ME) or (NSF and ATP5MF and ATP5PB and ATP5PD and ATP5ME and ATP5MG and ATP5PF and ATP5MC3) or (ATP5MG and NSF and ATP5MC1 and ATP5PD and ATP5PB and ATP5PF and ATP5MF and ATP5ME) or (NSF and ATP5PB and ATP5PD and ATP5PF and ATP5ME and ATP5MG and ATP5MC2 and ATP5MF) or (NSF and ATP5PD and ATP5PF and ATP5MC1 and ATP5ME and ATP5PB and ATP5MG and ATP5MF) or (NSF and ATP5PD and ATP5ME and ATP5PB and ATP5MG and ATP5MC2 and ATP5MF and ATP5PF) or (ATP5MC2 and NSF and ATP5PB and ATP5PD and ATP5ME and ATP5MG and ATP5MF and ATP5PF) or (ATP5MC3 and ATP5MG and NSF and ATP5PD and ATP5MF and ATP5PF and ATP5ME and ATP5PB) or (ATP5MG and NSF and ATP5MC1 and ATP5PB and ATP5PF and ATP5MF and ATP5PD and ATP5ME) or (ATP5MG and NSF and ATP5MC1 and ATP5PD and ATP5MF and ATP5PB and ATP5PF and ATP5ME) or (ATP5MG and NSF and ATP5PD and ATP5PB and ATP5PF and ATP5MF and ATP5MC3 and ATP5ME) or (NSF and ATP5PB and ATP5PD and ATP5ME and ATP5MG and ATP5MC2 and ATP5PF and ATP5MF) or (ATP5MG and NSF and ATP5PD and ATP5MF and ATP5MC2 and ATP5PF and ATP5ME and ATP5PB) or (NSF and ATP5MF and ATP5PB and ATP5PD and ATP5ME and ATP5MC3 and ATP5MG and ATP5PF) or (NSF and ATP5MF and ATP5PD and ATP5ME and ATP5MC3 and ATP5PB and ATP5MG and ATP5PF) or (NSF and ATP5MF and ATP5PF and ATP5PD and ATP5ME and ATP5PB and ATP5MG and ATP5MC3) or (ATP5MG and NSF and ATP5PD and ATP5PB and ATP5PF and ATP5MF and ATP5MC2 and ATP5ME) or (ATP5MC3 and NSF and ATP5PD and ATP5ME and ATP5PB and ATP5MG and ATP5MF and ATP5PF) or (ATP5MG and ATP5MC2 and NSF and ATP5PD and ATP5MF and ATP5PB and ATP5PF and ATP5ME) or (NSF and ATP5PB and ATP5PD and ATP5ME and ATP5MC3 and ATP5MG and ATP5MF and ATP5PF) or (ATP5MG and NSF and ATP5PD and ATP5MF and ATP5MC2 and ATP5PB and ATP5PF and ATP5ME) or (ATP5MC3 and ATP5MG and NSF and ATP5PD and ATP5PB and ATP5PF and ATP5MF and ATP5ME) or (ATP5MC3 and ATP5MG and NSF and ATP5PD and ATP5PF and ATP5MF and ATP5ME and ATP5PB) or (ATP5MG and NSF and ATP5PD and ATP5PB and ATP5MF and ATP5PF and ATP5MC1 and ATP5ME) or (NSF and ATP5PB and ATP5PD and ATP5PF and ATP5MC1 and ATP5ME and ATP5MG and ATP5MF) or (ATP5MC2 and NSF and ATP5PD and ATP5ME and ATP5PB and ATP5MG and ATP5MF and ATP5PF) or (ATP5MC2 and NSF and ATP5MF and ATP5PB and ATP5PD and ATP5ME and ATP5MG and ATP5PF) or (ATP5MG and NSF and ATP5PD and ATP5PB and ATP5MF and ATP5MC1 and ATP5PF and ATP5ME) or (ATP5MG and NSF and ATP5MC1 and ATP5MF and ATP5PB and ATP5PF and ATP5PD and ATP5ME) or (ATP5MC3 and ATP5MG and NSF and ATP5PD and ATP5PF and ATP5MF and ATP5PB and ATP5ME) or (NSF and ATP5PB and ATP5PD and ATP5ME and ATP5MG and ATP5MC2 and ATP5MF and ATP5PF)or (ATP5MC3 and ATP5MG and NSF and ATP5PD and ATP5PB and ATP5PF and ATP5MF and ATP5ME) or (ATP5MG and NSF and ATP5PD and ATP5MF and ATP5PF and ATP5ME and ATP5MC3 and ATP5PB) or (NSF and ATP5PB and ATP5PF and ATP5PD and ATP5MC1 and ATP5ME and ATP5MG and ATP5MF) or (ATP5MG and NSF and ATP5MC1 and ATP5PD and ATP5MF and ATP5PF and ATP5ME and ATP5PB) or (ATP5MG and NSF and ATP5PD and ATP5MF and ATP5PB and ATP5PF and ATP5MC1 and ATP5ME) or (NSF and ATP5MF and ATP5PB and ATP5PD and ATP5MC1 and ATP5ME and ATP5MG and ATP5PF) or (ATP5MG and ATP5MC2 and NSF and ATP5PD and ATP5PB and ATP5MF and ATP5PF and ATP5ME)) and (ATP5PO and ATP5MGL and DMAC2L)

211. "NADH Dehydrogenase, Mitochondrial", EC 1.6.99.3
   5 Hydrogen Ion [mitochondrion] + NADH [mitochondrion] + Ubiquinone-1 [mitochondrion] → NAD [mitochondrion] + QH2 [mitochondrion] + 4 Hydrogen Ion [compartment i]
   Genes: (NDUFB9 and NDUFS2 and NDUFS1 and NDUFA6 and NDUFA12 and NDUFB3 and NDUFB4 and NDUFS6 and NDUFC2 and NDUFA3 and NDUFA1 and NDUFS7 and NDUFS8 and NDUFB6 and NDUFC1 and NDUFA10 and NDUFS5 and NDUFB10 and MT-ND3 and TUSC3 and NDUFS3 and MT-ND6 and MT-ND4L and NDUFB1 and NDUFA7 and NDUFV1 and NDUFA5 and MT-ND4 and COXFA4 and NDUFA13 and NDUFB8 and NDUFA9 and NDUFA11 and NDUFB5 and NDUFS4 and NDUFB7 and MT-ND2 and NDUFA2 and NDUFA8 and NDUFB2 and MT-ND1 and NDUFV3 and NDUFAB1 and NDUFV2 and MT-ND5) or (NDUFB9 and NDUFS2 and NDUFS1 and NDUFA12 and NDUFA6 and NDUFB3 and NDUFB4 and NDUFS6 and NDUFA3 and NDUFC2 and NDUFA1 and NDUFS7 and NDUFS8 and TUSC3 and NDUFC1 and NDUFV3 and NDUFA10 and NDUFS5 and NDUFB10 and MT-ND3 and NDUFS3 and MT-ND6 and NDUFB6 and MT-ND4L and NDUFB1 and NDUFA7 and NDUFA5 and NDUFV1 and MT-ND4 and COXFA4 and NDUFA13 and NDUFB8 and NDUFA9 and NDUFA11 and NDUFB5 and NDUFS4 and MT-ND2 and NDUFB7 and NDUFA2 and NDUFA8 and NDUFB2 and NDUFAB1 and MT-ND1 and MT-ND5 and NDUFV2) or (NDUFB9 and NDUFS2 and NDUFS1 and NDUFA12 and NDUFA6 and NDUFB3 and NDUFB4 and NDUFS6 and NDUFC2 and NDUFA3 and NDUFS7 and NDUFA1 and NDUFS8 and TUSC3 and NDUFB6 and NDUFC1 and NDUFA10 and NDUFS5 and NDUFB10 and MT-ND3 and NDUFS3 and MT-ND6 and MT-ND4L and NDUFB1 and NDUFA7 and NDUFA5 and NDUFV1 and MT-ND4 and COXFA4 and NDUFA13 and NDUFB8 and NDUFA9 and NDUFB5 and NDUFA11 and NDUFS4 and MT-ND2 and NDUFB7 and NDUFA2 and NDUFA8 and NDUFB2 and NDUFV3 and NDUFAB1 and MT-ND1 and MT-ND5 and NDUFV2) or (NDUFB9 and NDUFS2 and NDUFS1 and NDUFA6 and NDUFA12 and NDUFB3 and NDUFB4 and NDUFS6 and NDUFC2 and NDUFA3 and NDUFS7 and NDUFA1 and NDUFS8 and NDUFC1 and NDUFA10 and NDUFS5 and MT-ND3 and NDUFB10 and NDUFS3 and TUSC3 and MT-ND6 and NDUFB6 and MT-ND4L and NDUFB1 and NDUFA7 and NDUFV1 and NDUFA5 and MT-ND4 and COXFA4 and NDUFA13 and NDUFB8 and NDUFA9 and NDUFB5 and NDUFA11 and NDUFS4 and NDUFB7 and MT-ND2 and NDUFA2 and NDUFA8 and NDUFB2 and NDUFAB1 and MT-ND1 and NDUFV3 and NDUFV2 and MT-ND5) or (NDUFB9 and NDUFS2 and NDUFS1 and NDUFA12 and NDUFA6 and NDUFB3 and NDUFB4 and NDUFS6 and NDUFA3 and NDUFC2 and NDUFA1 and NDUFS7 and NDUFS8 and NDUFC1 and NDUFV3 and NDUFA10 and NDUFS5 and NDUFB10 and MT-ND3 and NDUFS3 and TUSC3 and MT-ND6 and MT-ND4L and NDUFB6 and NDUFB1 and NDUFA7 and NDUFV1 and NDUFA5 and MT-ND4 and COXFA4 and NDUFA13 and NDUFB8 and NDUFA9 and NDUFA11 and NDUFB5 and NDUFS4 and NDUFB7 and MT-ND2 and NDUFA2 and NDUFA8 and NDUFB2 and NDUFAB1 and MT-ND1 and MT-ND5 and NDUFV2) or (NDUFB9 and NDUFS2 and NDUFS1 and NDUFA12 and NDUFA6 and NDUFB3 and NDUFB4 and NDUFS6 and NDUFA3 and NDUFC2 and NDUFS7 and NDUFA1 and NDUFS8 and NDUFB6 and NDUFC1 and NDUFV3 and NDUFA10 and NDUFS5 and MT-ND3 and NDUFB10 and NDUFS3 and TUSC3 and MT-ND6 and MT-ND4L and NDUFB1 and NDUFA7 and NDUFV1 and NDUFA5 and MT-ND4 and COXFA4 and NDUFA13 and NDUFB8 and NDUFA9 and NDUFA11 and NDUFB5 and NDUFS4 and NDUFB7 and MT-ND2 and NDUFA2 and NDUFA8 and NDUFB2 and MT-ND1 and NDUFAB1 and NDUFV2 and MT-ND5) or (NDUFB9 and NDUFS2 and NDUFS1 and NDUFA6 and NDUFA12 and NDUFB3 and NDUFB4 and NDUFS6 and NDUFC2 and NDUFA3 and NDUFA1 and NDUFS7 and NDUFS8 and TUSC3 and NDUFC1 and NDUFA10 and NDUFS5 and MT-ND3 and NDUFB10 and NDUFS3 and MT-ND6 and NDUFB6 and MT-ND4L and NDUFB1 and NDUFA7 and NDUFV1 and NDUFA5 and MT-ND4 and COXFA4 and NDUFA13 and NDUFB8 and NDUFA9 and NDUFB5 and NDUFA11 and NDUFS4 and NDUFB7 and MT-ND2 and NDUFA2 and NDUFA8 and NDUFB2 and MT-ND1 and NDUFV3 and NDUFAB1 and MT-ND5 and NDUFV2) or (NDUFB9 and NDUFS2 and NDUFS1 and NDUFA6 and NDUFA12 and NDUFB3 and NDUFB4 and NDUFS6 and NDUFC2 and NDUFA3 and NDUFS7 and NDUFA1 and NDUFS8 and TUSC3 and NDUFB6 and NDUFC1 and NDUFV3 and NDUFA10 and NDUFS5 and MT-ND3 and NDUFB10 and NDUFS3 and MT-ND6 and MT-ND4L and NDUFB1 and NDUFA7 and NDUFA5 and NDUFV1 and MT-ND4 and COXFA4 and NDUFA13 and NDUFB8 and NDUFA9 and NDUFB5 and NDUFA11 and NDUFS4 and NDUFB7 and MT-ND2 and NDUFA2 and NDUFA8 and NDUFB2 and NDUFAB1 and MT-ND1 and MT-ND5 and NDUFV2 and NDUFB11)

212. "Cytochrome C Oxidase, Mitochondrial Complex Iv"
   Oxygen [mitochondrion] + 8 Hydrogen Ion [mitochondrion] + 4 Ferrocytochrome C [mitochondrion] → 2 Water [mitochondrion] + 4 Ferricytochrome C [mitochondrion] + 4 Hydrogen Ion [compartment i]
   Genes: (UQCRC1 and UQCRH and MT-CYB and UQCR11 and UQCR10 and UQCRC2 and CYC1 and UQCRFS1 and UQCRQ and UQCRB and COX6A1 and COX7A2 and COX6B1 and COX7C and COX4I1 and COX7B and COX5B and COX6A2 and COX6C and COX7B2 and COX8A and COX5A and COX8C) or (UQCRC1 and UQCRH and UQCR10 and UQCR11 and MT-CYB and UQCRC2 and UQCRFS1 and CYC1 and UQCRQ and UQCRB and COX6A1 and COX7A2 and COX6B1 and COX7C and COX4I1 and COX7B and COX5B and COX6A2 and COX6C and COX7B2 and COX8A and COX5A and COX8C)

213. Sn-Glycerol-3-Phosphate: (Acceptor) 2-Oxidoreductase
   Ubiquinone-1 [mitochondrion] + Glycerol 3-phosphate [cytosol] → Dihydroxyacetone phosphate [cytosol] + QH2 [mitochondrion]
   Genes: GPD2

214. Glycerophosphate Shuttle for Trasnfer of Reducing Equivalents
   FAD + Glycerol 3-phosphate → FADH + Dihydroxyacetone phosphate  (mitochondrion)

215. Complex Ii Reaction for Respiratory Chain
   FADH + Ubiquinone-1 → FAD + QH2  (mitochondrion)
   Genes: (ETFDH and ETFB and ETFA) or (ETFB and ETFA)

216. Inorganic Diphosphatase, EC 3.6.1.1
   Water + Pyrophosphate → Hydrogen Ion + 2 Phosphate  (cytosol)

217. Inorganic Diphosphatase, EC 3.6.1.1
   Water + Pyrophosphate → Hydrogen Ion + 2 Phosphate  (mitochondrion)
   Genes: PPA2 or PPA2 or PPA2 or PPA2

218. "Ubiquinol-6 Cytochrome C Reductase, Complex Iii"
   2 Hydrogen Ion [mitochondrion] + 2 Ferricytochrome C [mitochondrion] + QH2 [mitochondrion] → Ubiquinone-1 [mitochondrion] + 2 Ferrocytochrome C [mitochondrion] + 4 Hydrogen Ion [compartment i]
   Genes: (UQCRC1 and UQCRH and MT-CYB and UQCR10 and UQCR11 and UQCRC2 and UQCRFS1 and CYC1 and UQCRQ and UQCRB) or (UQCRC1 and UQCRH and MT-CYB and UQCR10 and UQCR11 and UQCRC2 and CYC1 and UQCRFS1 and UQCRQ and UQCRB)

219. "Cytochrome C Oxidase, Mitochondrial Complex Iv"
   Oxygen [mitochondrion] + 7.92 Hydrogen Ion [mitochondrion] + 4 Ferrocytochrome C [mitochondrion] → 1.96 Water [mitochondrion] + 4 Ferricytochrome C [mitochondrion] + 0.02 Superoxide [mitochondrion] + 4 Hydrogen Ion [compartment i]
   Genes: COX8A and COX7A2 and COX5B and COX4I1 and COX8C and COX7A2L and COX7C and MT-CO1 and COX7B and COX6A2 and COX6C and MT-CO2 and COX5A and COX6B2 and MT-CO3 and COX7B2 and COX7A1 and COX6B1 and COX4I2 and COX6A1

Subsystem: Oxidative phosphorylation